One subsystem of Path2Models BMID000000141946, a genome-scale metabolic model of Spirochaeta caldaria (strain ATCC 51460 / DSM 7334 / H1): 4 reactions and 14 genes.
The model assigns no subsystems; reactions are grouped by the KEGG pathway of their KEGG reaction, so a group may be only a fragment of its pathway. Arrows are two-way because the pipeline did not curate directions.

1. L-Alanine:NAD+ oxidoreductase (deaminating), EC 1.4.1.1
   H2O + L-alanine zwitterion + NAD(+) <-> H(+) + NADH(2-) + NH4(+) + pyruvate  (intracellular)
   Genes: Spica_1885 or Spica_1210 or Spica_1216 or MetaCyc_GHIK_1938_MONOMER

2. L-glutamate:NAD+ oxidoreductase (deaminating), EC 1.4.1.2, 1.4.1.3, 1.4.1.4
   H2O + NAD(+) + L-glutamate <-> H(+) + NADH(2-) + NH4(+) + 2-oxoglutarate  (intracellular)
   Genes: Spica_0934 or Spica_0135 or Spica_1321 or Spica_1858 or Spica_1859

3. acetyl-CoA:phosphate acetyltransferase, EC 2.3.1.8
   CoA + acetyl phosphate(2-) <-> acetyl-CoA(4-) + phosphate  (intracellular)
   Genes: Spica_1147 or MetaCyc_GHIK_1185_MONOMER

4. ATP:acetate phosphotransferase, EC 2.7.2.1, 2.7.2.15
   acetyl phosphate(2-) + ADP <-> acetate + ATP  (intracellular)
   Genes: Spica_2367 or MetaCyc_GHIK_730_MONOMER or MetaCyc_GHIK_2424_MONOMER

Genes: Spica_1885, Spica_1210, Spica_1216, MetaCyc_GHIK_1938_MONOMER, Spica_1147, MetaCyc_GHIK_1185_MONOMER, Spica_2367, MetaCyc_GHIK_730_MONOMER, MetaCyc_GHIK_2424_MONOMER, Spica_0934, Spica_0135, Spica_1321, Spica_1858, Spica_1859

Subsystem: Taurine and hypotaurine metabolism